A KEGG organism pathway
Organism: Caldicellulosiruptor acetigenus I77R1B (Prokaryotes > Bacteria > other Bacillota > Caldicellulosiruptor)
Projected from a reference pathway through KEGG orthologs, so not all of it need apply to this organism.

Reactions
  L-Glutamate <=> Ammonia + 2-Oxoglutarate. L-Glutamate + NADP+ + H2O <=> 2-Oxoglutarate + Ammonia + NADPH + H+ (R00248, EC 1.4.1.13). Catalysed by glutamate synthase (NADPH) small chain: Calkr_0602.
  L-Glutamine + 2-Oxoglutarate => L-Glutamate. 2 L-Glutamate + NADP+ <=> L-Glutamine + 2-Oxoglutarate + NADPH + H+ (R00114, EC 1.4.1.13). Catalysed by glutamate synthase (NADPH) small chain: Calkr_0602.
  L-Glutamate => L-Glutamine. ATP + L-Glutamate + Ammonia <=> ADP + Orthophosphate + L-Glutamine (R00253, EC 6.3.1.2). Catalysed by glutamine synthetase: Calkr_0601.
  L-Glutamine => Ammonia + L-Glutamate. L-Glutamine + H2O <=> L-Glutamate + Ammonia (R00256, EC 3.5.1.2, 6.3.5.5). Catalysed by carbamoyl-phosphate synthase large subunit: Calkr_1372, Calkr_1571; carbamoyl-phosphate synthase small subunit: Calkr_1570; phosphoribosylformylglycinamidine synthase subunit PurQ / glutaminase: Calkr_1435.
  L-Glutamine => Carbamoyl phosphate. 2 ATP + L-Glutamine + HCO3- + H2O <=> 2 ADP + Orthophosphate + L-Glutamate + Carbamoyl phosphate (R00575, EC 6.3.5.5). Catalysed by carbamoyl-phosphate synthase large subunit: Calkr_1372, Calkr_1571; carbamoyl-phosphate synthase small subunit: Calkr_1570.
  2-Oxoglutaramate => 2-Oxoglutarate. 2-Oxoglutaramate + H2O <=> 2-Oxoglutarate + Ammonia (R00269, EC 3.5.1.3). Catalysed by omega-amidase: Calkr_0586.
  L-Glutamine => D-Glucosamine 6-phosphate. L-Glutamine + D-Fructose 6-phosphate <=> L-Glutamate + D-Glucosamine 6-phosphate (R00768, EC 2.6.1.16). Catalysed by glutamine---fructose-6-phosphate transaminase (isomerizing): Calkr_2351.
  L-Glutamine => 5-Phosphoribosylamine. 5-Phosphoribosylamine + Diphosphate + L-Glutamate <=> L-Glutamine + 5-Phospho-alpha-D-ribose 1-diphosphate + H2O (R01072, EC 2.4.2.14). Catalysed by amidophosphoribosyltransferase: Calkr_1433.
  2-Oxosuccinamate => Oxaloacetate. 2-Oxosuccinamate + H2O <=> Oxaloacetate + Ammonia (R00348, EC 3.5.1.3). Catalysed by omega-amidase: Calkr_0586.
  L-Aspartate <=> Oxaloacetate. L-Aspartate + 2-Oxoglutarate <=> Oxaloacetate + L-Glutamate (R00355, EC 2.6.1.1). Catalysed by aspartate aminotransferase: Calkr_1109.
  L-Aspartate => Oxaloacetate. L-Aspartate + H2O + Oxygen <=> Oxaloacetate + Ammonia + Hydrogen peroxide (R00357, EC 1.4.3.16). Catalysed by L-aspartate oxidase: Calkr_1194.
  L-Aspartate => Fumarate. L-Aspartate <=> Fumarate + Ammonia (R00490, EC 4.3.1.1). Catalysed by aspartate ammonia-lyase: Calkr_1839.
  L-Aspartate <=> L-Asparagine. ATP + L-Aspartate + L-Glutamine + H2O <=> AMP + Diphosphate + L-Asparagine + L-Glutamate (R00578, EC 6.3.5.4). Catalysed by asparagine synthase (glutamine-hydrolysing): Calkr_1569.
  L-Aspartate => N6-(1,2-Dicarboxyethyl)-AMP. GTP + IMP + L-Aspartate <=> GDP + Orthophosphate + N6-(1,2-Dicarboxyethyl)-AMP (R01135, EC 6.3.4.4). Catalysed by adenylosuccinate synthase: Calkr_2479.
  N6-(1,2-Dicarboxyethyl)-AMP => Fumarate. N6-(1,2-Dicarboxyethyl)-AMP <=> Fumarate + AMP (R01083, EC 4.3.2.2). Catalysed by adenylosuccinate lyase: Calkr_1110.
  L-Aspartate => N-Carbamoyl-L-aspartate. Carbamoyl phosphate + L-Aspartate <=> Orthophosphate + N-Carbamoyl-L-aspartate (R01397, EC 2.1.3.2). Catalysed by aspartate carbamoyltransferase catalytic subunit: Calkr_1369.
  L-Aspartate => N-(L-Arginino)succinate. ATP + L-Citrulline + L-Aspartate <=> AMP + Diphosphate + N-(L-Arginino)succinate (R01954, EC 6.3.4.5). Catalysed by argininosuccinate synthase: Calkr_1231.
  N-(L-Arginino)succinate => Fumarate. N-(L-Arginino)succinate <=> Fumarate + L-Arginine (R01086, EC 4.3.2.1). Catalysed by argininosuccinate lyase: Calkr_1230.

The pathway described above: Alanine, aspartate and glutamate metabolism - Caldicellulosiruptor acetigenus I77R1B
KEGG pathway cki00250
Class: Metabolism > Amino acid metabolism
